KBase model GCF_000023245.1: Arginine and proline metabolism
Organism: Actinosynnema mirum DSM 43827
30 reactions and 38 genes.
The model file names no subsystems; reactions are grouped by the subsystem or pathway that their identifiers have in BiGG, VMH, KEGG or MetaCyc, so a group may be only a fragment of its pathway.

reaction | equation | compartment | EC | gene rule | PMID
trans-4-Hydroxy-L-proline 2-epimerase | trans-4-Hydroxy-L-proline <=> cis-4-Hydroxy-D-proline | cytosol | 5.1.1.8 | AMIR_RS23480 | -
cis-4-Hydroxy-D-proline:oxygen oxidoreductase (deaminating) | O2 + cis-4-Hydroxy-D-proline => H2O2 + H+ + 1-Pyrroline-4-hydroxy-2-carboxylate | cytosol | 1.4.3.3 | AMIR_RS23500 and AMIR_RS20820 | -
1-Pyrroline-4-hydroxy-2-carboxylate aminohydrolase (decyclizing) | NH3 + 2,5-Dioxopentanoate => H2O + H+ + 1-Pyrroline-4-hydroxy-2-carboxylate | cytosol | 3.5.4.22 | AMIR_RS23485 | -
Spermidine acetyltransferase (N8) | Acetyl-CoA + Spermidine => CoA + H+ + N8-Acetylspermidine | cytosol | 2.3.1.57 | AMIR_RS31320 | -
L-Arginine iminohydrolase | H2O + L-Arginine => NH3 + Citrulline | cytosol | 3.5.3.6 | AMIR_RS00415 | -
D-Proline:oxygen oxidoreductase (deaminating) | O2 + D-Proline => H2O2 + H+ + 1-Pyrroline-2-carboxylate | cytosol | 1.4.3.3 | AMIR_RS23500 and AMIR_RS20820 | -
N2-Acetyl-L-ornithine:2-oxoglutarate aminotransferase | 2-Oxoglutarate + N-Acetylornithine <=> L-Glutamate + 2-Acetamido-5-oxopentanoate | cytosol | 2.6.1.11 | AMIR_RS23345 and AMIR_RS18015 and AMIR_RS22135 and AMIR_RS27035 | -
ATP:L-glutamate 5-phosphotransferase | ATP + L-Glutamate <=> ADP + L-Glutamyl 5-phosphate | cytosol | 2.7.2.11 | AMIR_RS05960 | -
L-glutamate-5-semialdehyde:NADP+ 5-oxidoreductase (phosphorylating) | NADPH + H+ + L-Glutamyl 5-phosphate => NADP + Phosphate + L-Glutamate5-semialdehyde | cytosol | 1.2.1.41 | AMIR_RS05980 | -
L-glutamate 5-semialdehyde dehydratase (spontaneous) | L-Glutamate5-semialdehyde => H2O + H+ + 1-Pyrroline-5-carboxylate | cytosol | - | - | -
Proline dehydrogenase | FAD + L-Proline <=> FADH2 + 1-Pyrroline-5-carboxylate | cytosol | 1.5.99.8 | AMIR_RS05425 and AMIR_RS33415 | -
L-Proline:NADP+ 5-oxidoreductase | NADP + L-Proline <=> NADPH + 2 H+ + 1-Pyrroline-5-carboxylate | cytosol | 1.5.1.2 | AMIR_RS33405 | -
L-Proline:NAD+ 5-oxidoreductase | NAD + L-Proline <=> NADH + 2 H+ + 1-Pyrroline-5-carboxylate | cytosol | 1.5.1.2 | AMIR_RS33405 | -
L-Ornithine:2-oxo-acid aminotransferase | 2-Oxoglutarate + Ornithine <=> L-Glutamate + L-Glutamate5-semialdehyde | cytosol | 2.6.1.13 | AMIR_RS07965 | -
Acetyl-CoA:L-glutamate N-acetyltransferase | Acetyl-CoA + L-Glutamate => CoA + H+ + N-Acetyl-L-glutamate | cytosol | 2.3.1.1 | AMIR_RS27045 | -
N2-Acetyl-L-ornithine:L-glutamate N-acetyltransferase | L-Glutamate + N-Acetylornithine <=> Ornithine + N-Acetyl-L-glutamate | cytosol | 2.3.1.35 | AMIR_RS27045 | -
L-ornithine carboxy-lyase (putrescine-forming) | Ornithine + H+ => CO2 + Putrescine | cytosol | 4.1.1.17 | AMIR_RS21420 and AMIR_RS28025 | -
L-ornithine ammonia-lyase (cyclizing; L-proline-forming) | Ornithine => NH3 + L-Proline | cytosol | 4.3.1.12 | AMIR_RS17870 and AMIR_RS12825 | -
N2-Acetyl-L-ornithine amidohydrolase | H2O + N-Acetylornithine <=> Acetate + Ornithine | cytosol | 3.5.1.14, 3.5.1.16 | AMIR_RS19135 | -
Carbamoyl-phosphate:L-ornithine carbamoyltransferase | Ornithine + Carbamoylphosphate => Phosphate + H+ + Citrulline | cytosol | 2.1.3.3 | AMIR_RS27030 | -
ATP:N-acetyl-L-glutamate 5-phosphotransferase | ATP + N-Acetyl-L-glutamate <=> ADP + n-acetylglutamyl-phosphate | cytosol | 2.7.2.8 | AMIR_RS27040 | -
N-acetyl-L-glutamate-5-semialdehyde:NADP+ 5-oxidoreductase (phosphrylating) | NADPH + H+ + n-acetylglutamyl-phosphate => NADP + Phosphate + 2-Acetamido-5-oxopentanoate | cytosol | 1.2.1.38 | AMIR_RS27050 | -
L-Glutamate 5-semialdehyde:NAD+ oxidoreductase | H2O + NAD + L-Glutamate5-semialdehyde => NADH + L-Glutamate + 2 H+ | cytosol | 1.2.1.88, 1.5.1.12 | AMIR_RS15385 and AMIR_RS05430 | -
4-Guanidinobutanamide amidohydrolase | H2O + 4-Guanidinobutanamide => NH3 + 4-Guanidinobutanoate | cytosol | 3.5.1.4 | AMIR_RS28380 and AMIR_RS23190 | -
L-arginine carboxy-lyase (agmatine-forming) | L-Arginine + H+ => CO2 + Agmatine | cytosol | 4.1.1.19 | AMIR_RS21420 and AMIR_RS28025 | -
trans-4-Hydroxy-L-proline:(acceptor) oxidoreductase | FAD + trans-4-Hydroxy-L-proline <=> FADH2 + 3-Hydroxy-L-1-pyrroline-5-carboxylate | cytosol | 1.5.-.- | AMIR_RS05425 and AMIR_RS33415 | -
4-Aminobutyraldehyde:NAD+ oxidoreductase | H2O + NADP + 4-Aminobutanal => NADPH + 2 H+ + GABA | cytosol | 1.2.1.3 | AMIR_RS30310 and AMIR_RS13935 and AMIR_RS32360 and AMIR_RS05465 and AMIR_RS18025 and AMIR_RS23300 | -
4-aminobutanal:NAD+ 1-oxidoreductase | H2O + NAD + 4-Aminobutanal => NADH + 2 H+ + GABA | cytosol | 1.2.1.-, 1.2.1.19, 1.2.1.3 | AMIR_RS30310 and AMIR_RS13935 and AMIR_RS32360 and AMIR_RS05465 and AMIR_RS18025 and AMIR_RS23300 | -
Urea-1-carboxylate amidohydrolase | H2O + 3 H+ + Allophanate => 2 CO2 + 2 NH3 | cytosol | 3.5.1.54 | AMIR_RS33865 and AMIR_RS33860 | -
L-Arginine,NADPH:oxygen oxidoreductase (N-(omega)-hydroxyarginine-forming) | NADPH + O2 + L-Arginine + H+ => H2O + NADP + N-(omega)-Hydroxyarginine | cytosol | 1.14.13.39 | AMIR_RS06540 | -

Genes: AMIR_RS23480, AMIR_RS05960, AMIR_RS27045, AMIR_RS21420, AMIR_RS28025, AMIR_RS23485, AMIR_RS31320, AMIR_RS00415, AMIR_RS17870, AMIR_RS12825, AMIR_RS05425, AMIR_RS33415, AMIR_RS23500, AMIR_RS20820, AMIR_RS23345, AMIR_RS18015, AMIR_RS22135, AMIR_RS27035, AMIR_RS28380, AMIR_RS23190, AMIR_RS27040, AMIR_RS33405, AMIR_RS19135, AMIR_RS30310, AMIR_RS13935, AMIR_RS32360, AMIR_RS05465, AMIR_RS18025, AMIR_RS23300, AMIR_RS05980, AMIR_RS07965, AMIR_RS27050, AMIR_RS15385, AMIR_RS05430, AMIR_RS33865, AMIR_RS33860, AMIR_RS27030, AMIR_RS06540